One subsystem of Model Exported from COBRA Toolbox (emilpaulitz/PCM), a genome-scale metabolic model of Arabidopsis thaliana: 4 reactions and 4 genes.

reaction | equation | compartment | EC | gene rule | PMID
D-glyceraldehyde-3-phosphate aldose-ketose-isomerase | Glyceraldehyde 3-phosphate <=> Dihydroxyacetone phosphate | chloroplast | 5.3.1.1 | KI387_013201 or lcl_JAHRHJ020000009.1_prot_KAH9301618.1_1729 | -
1D-myo-inositol-3-phosphate lyase (isomerizing) | D-Glucose 6-phosphate => 1D-myo-Inositol 3-phosphate | chloroplast | 5.5.1.4 | - | -
1D-myo-inositol 3-phosphate phosphohydrolase | H2O, water + 1D-myo-Inositol 3-phosphate => Orthophosphate + 2 H+, proton + myo-Inositol | chloroplast | 3.1.3.25 | IMPL1 [At1g31190] or IMPL2 [At4g39120] | -
ATP:1D-myo-inositol 3-phosphotransferase; | Adenosine 5-triphosphate + H+, proton + myo-Inositol => Adenosine 5-diphosphate + 1D-myo-Inositol 3-phosphate | chloroplast | 2.7.1.64 | unknown gene | -

Subsystem: Inositol phosphate metabolism